Pathway: Styrene degradation - Pseudoalteromonas sp. Bsw20308
KEGG pathway pbw00643
Organism: Pseudoalteromonas sp. Bsw20308 (Prokaryotes > Bacteria > other Gammaproteobacteria > Pseudoalteromonas)
The steps and any description are KEGG's general ones. This genome's genes are matched to them by orthology.
Class: Metabolism > Xenobiotics biodegradation and metabolism

Reactions:
Homogentisate => 4-Maleylacetoacetate. Homogentisate + Oxygen <=> 4-Maleylacetoacetate (R02519, EC 1.13.11.5). Catalysed by homogentisate 1,2-dioxygenase: D172_018920.
4-Maleylacetoacetate <=> 4-Fumarylacetoacetate (R03181, EC 5.2.1.2). Catalysed by maleylacetoacetate isomerase: D172_018915.
4-Fumarylacetoacetate => Fumarate + Acetoacetate. Acetoacetate + Fumarate <=> 4-Fumarylacetoacetate + H2O (R01364, EC 3.7.1.2). Catalysed by fumarylacetoacetase: D172_005335.
Acrylamide => Acrylic acid. Acrylic acid + Ammonia <=> Acrylamide + H2O (R05551, EC 3.5.1.4). Catalysed by amidase: D172_017940.
2-Phenylacetamide => Phenylacetic acid. 2-Phenylacetamide + H2O <=> Phenylacetic acid + Ammonia (R02540, EC 3.5.1.4). Catalysed by amidase: D172_017940.
